One subsystem of Gut microbiome atlas model msp_0256, a genome-scale metabolic model of Bacteroides sp. CAG:462 & sp. Marseille-P3684 (metagenomic species pangenome msp_0256): 6 reactions.
The model file names no subsystems; reactions are grouped by the subsystem or pathway that their identifiers have in BiGG, VMH, KEGG or MetaCyc, so a group may be only a fragment of its pathway.

- H2O + S-Formylglutathione => GSH + Formate + H+ in the cytosol. S-Formylglutathione hydrolase (EC 3.1.2.12), no gene assigned.
- H2O + Formylmethanofuran <=> Formate + Methanofuran in the cytosol. rxn07849 (EC 1.2.99.5), no gene assigned.
- Coenzyme F420 + H2 => Reduced coenzyme F420 in the cytosol. Hydrogen:(acceptor) oxidoreductase (EC 1.12.98.1), no gene assigned.
- ATP + D-fructose-6-phosphate => ADP + D-fructose-1,6-bisphosphate in the cytosol. ATP:D-fructose-6-phosphate 1-phosphotransferase (EC 2.7.1.11), no gene assigned.
- H2O + D-fructose-1,6-bisphosphate => Phosphate + H+ + D-fructose-6-phosphate in the cytosol. D-Fructose-1,6-bisphosphate 1-phosphohydrolase (EC 3.1.3.11), no gene assigned.
- D-fructose-1,6-bisphosphate <=> Glycerone-phosphate + Glyceraldehyde3-phosphate in the cytosol. D-Fructose-1,6-bisphosphate D-glyceraldehyde-3-phosphate-lyase (EC 4.1.2.13), no gene assigned.

Subsystem: Methane metabolism